Lactobacillus sp. wkB10 (Tjmoutinho/Lactobacillus): Atrazine degradation
Organism: Lactobacillus sp. wkB10
4 reactions and 2 genes.
The model file names no subsystems; reactions are grouped by the subsystem or pathway that their identifiers have in BiGG, VMH, KEGG or MetaCyc, so a group may be only a fragment of its pathway.

1. rxn04779 (rxn04779_c), EC 3.5.4.-
   H2O + H+ + Cyromazine ⇌ NH3 + N-Cyclopropylammeline  (cytosol)
   Genes: 1545701_._3_._peg_._347

2. rxn04780 (rxn04780_c), EC 3.5.4.-
   H2O + H+ + N-Cyclopropylammeline ⇌ NH3 + N-Cyclopropylammelide  (cytosol)
   Genes: 1545701_._3_._peg_._347

3. rxn04781 (rxn04781_c), EC 3.5.4.-
   H2O + H+ + N-Cyclopropylammelide ⇌ Cyanuric acid + Cyclopropylamine  (cytosol)
   Genes: 1545701_._3_._peg_._347

4. biuret amidohydrolase (rxn03849_c), EC 3.5.1.84
   H2O + Biuret ⇌ NH3 + Allophanate  (cytosol)
   Genes: 1545701_._3_._peg_._936